beta-Alanine metabolism in Prevotella sp. Marseille-P4119 (metagenomic species pangenome msp_0651)
Subsystem of Gut microbiome atlas model msp_0651, a genome-scale metabolic model of Prevotella sp. Marseille-P4119 (metagenomic species pangenome msp_0651). It holds 5 reactions.
The model file names no subsystems; reactions are grouped by the subsystem or pathway that their identifiers have in BiGG, VMH, KEGG or MetaCyc, so a group may be only a fragment of its pathway.

- L-Aspartate + H+ => CO2 + beta-Alanine in the cytosol. L-Aspartate 1-carboxy-lyase (EC 4.1.1.11, 4.1.1.15), no gene assigned.
- 2-Oxoglutarate + beta-Alanine <=> L-Glutamate + 3-Oxopropanoate in the cytosol. 3-Aminopropanoate:2-oxoglutarate aminotransferase (EC 2.6.1.19, 2.6.1.55), no gene assigned.
- ATP + beta-Alanine + Pantoate => PPi + AMP + PAN in the cytosol. (R)-Pantoate:beta-alanine ligase (AMP-forming) (EC 6.3.2.1), no gene assigned.
- H2O + NAD + 3-Aminopropanal => NADH + 2 H+ + beta-Alanine in the cytosol. beta-Aminopropion aldehyde:NAD+ oxidoreductase (EC 1.2.1.3), no gene assigned.
- Acrylyl-CoA + FADH2 => FAD + Propionyl-CoA in the cytosol. Propanoyl-CoA:(acceptor) 2,3-oxidoreductase (EC 1.3.99.3), no gene assigned.